Tryptophan metabolism in Staphylococcus epidermidis VCU105
Subsystem of AGORA2 Staphylococcus epidermidis VCU105, a genome-scale metabolic model of Staphylococcus epidermidis VCU105, version 2.01. It holds 14 reactions and 22 genes.

reaction | equation | compartment | EC | gene rule | PMID
ACACT1r: Acetyl Coenzyme A C-Acetyltransferase | 2 Acetyl-CoA ⇌ Acetoacetyl-CoA + CoA | cytosol | 2.3.1.9 | (SEVCU105_RS04460 or SEVCU105_RS02715) or (SEVCU105_RS02715 or EQW00_RS10910 [WP_001832124.1] or WP_002470466.1 or SEVCU105_RS04460) | -
AMCOXO: 2-Aminomuconate Reductase | 2-aminomuconate(2-) + H2O + H+ + NADPH → 2-oxoadipate(2-) + NADP+ + Ammonium | cytosol | 1.5.1.- | WP_002438089.1 | -
ANS: anthranilate synthase | chorismate + L-glutamine → anthranilate + L-glutamate + H+ + Pyruvate | cytosol | 4.1.3.27 | 904328.3.1717_1.peg or 904328.3.1718_2.peg | -
ANPRT: anthranilate phosphoribosyltransferase | anthranilate + 5-Phospho-alpha-D-ribose 1-diphosphate → Diphosphate + N-(5-Phospho-D-ribosyl)anthranilate | cytosol | 2.4.2.18 | 904328.3.1719_5.peg | -
PRAI: phosphoribosylanthranilate isomerase | N-(5-Phospho-D-ribosyl)anthranilate ⇌ 1-(2-Carboxyphenylamino)-1-deoxy-D-ribulose 5-phosphate | cytosol | 5.3.1.24 | 904328.3.1721_6.peg | -
IGPS: indole-3-glycerol-phosphate synthase | 1-(2-Carboxyphenylamino)-1-deoxy-D-ribulose 5-phosphate + H+ → C-(3-Indolyl)-glycerol 3-phosphate + CO2 + H2O | cytosol | 4.1.1.48 | 904328.3.1720_9.peg | -
TRPS1: tryptophan synthase (indoleglycerol phosphate) | C-(3-Indolyl)-glycerol 3-phosphate + L-serine → Glyceraldehyde 3-phosphate + H2O + L-tryptophan | cytosol | 4.2.1.20 | 904328.3.1722_11.peg or 904328.3.1723_10.peg | -
TRPS3r: (1S,2R)-1-C-(indol-3-yl)glycerol 3-phosphate | C-(3-Indolyl)-glycerol 3-phosphate ⇌ Glyceraldehyde 3-phosphate + Indole | cytosol | 4.2.1.20 | (SEVCU105_RS02160 and SEVCU105_RS02155) or SEVCU105_RS06125 | -
TRPS2: tryptophan synthase (indole) | Indole + L-serine → H2O + L-tryptophan | cytosol | 4.2.1.122, 4.2.1.20 | (SEVCU105_RS02160 and SEVCU105_RS02155) or SEVCU105_RS06125 | -
ANS2: anthranilate synthase 2 | chorismate + Ammonium → anthranilate + H2O + H+ + Pyruvate | cytosol | 4.1.3.27 | SEVCU105_RS02180 and SEVCU105_RS02185 | -
FEDHPNTOR: 5-(2-Formylethyl)-4,6-dihydroxypicolinate: NADP+ Oxidoreductase | 5-(beta-Formylethyl)-4,6-dihydroxypicolinate + H2O + NADP+ ⇌ 5-(beta-Carboxyethyl)-4,6-dihydroxypicolinate + 2 H+ + NADPH | cytosol | - | WP_002439689.1 or SEVCU105_RS02060 | -
FEDHPOR: 5-(2-Formylethyl)-4,6-dihydroxypicolinate: NAD+ Oxidoreductase | 5-(beta-Formylethyl)-4,6-dihydroxypicolinate + H2O + NAD+ ⇌ 5-(beta-Carboxyethyl)-4,6-dihydroxypicolinate + 2 H+ + NADH | cytosol | - | WP_002439689.1 or SEVCU105_RS02060 | -
HMR_4227: Catalase | 2 3-hydroxyanthranilate + 4 O2 → Cinnavalininate + 2 Hydrogen peroxide + 4 H+ + 2 superoxide | cytosol | 1.11.1.6 | EQW00_RS07585 [WP_001831169.1] or SEVCU105_RS04530 | -
PCLAD: Picolinic Acid Decarboxylase | cis,cis-2-amino-3-(3-oxoprop-1-enyl)but-2-enedioate + H+ → 2-aminomuconate 6-semialdehyde(1-) + CO2 | cytosol | 4.1.1.45 | WP_001832979.1 | -